Pyrimidine metabolism in Streptococcus agalactiae serotype Ia (strain ATCC 27591 / A909 / CDC SS700)
Subsystem of Path2Models BMID000000140256, a genome-scale metabolic model of Streptococcus agalactiae serotype Ia (strain ATCC 27591 / A909 / CDC SS700). It holds 76 reactions and 77 genes.
The model assigns no subsystems; reactions are grouped by the KEGG pathway of their KEGG reaction, so a group may be only a fragment of its pathway. Arrows are two-way because the pipeline did not curate directions.

reaction | equation | compartment | EC | gene rule | PMID
ATP:UMP phosphotransferase | UDP + ADP <-> ATP + UMP(2-) | intracellular | 2.7.4.14, 2.7.4.22, 2.7.4.25, 2.7.4.4 | SAK_1537 or SAK_1418 or MetaCyc_GHD7_1538_MONOMER or MetaCyc_GHD7_1419_MONOMER | -
UMP:diphosphate phospho-alpha-D-ribosyltransferase | uracil + 5-phosphoribosyl diphosphate <-> diphosphate(3-) + UMP(2-) | intracellular | 2.4.2.9 | SAK_1397 or SAK_1601 or MetaCyc_GHD7_1398_MONOMER or MetaCyc_GHD7_1602_MONOMER | -
Orotidine-5'-phosphate:diphosphate phospho-alpha-D-ribosyl-transferase | orotate + 5-phosphoribosyl diphosphate <-> diphosphate(3-) + orotidine 5'-phosphate(3-) | intracellular | 2.4.2.10 | SAK_1136 or MetaCyc_GHD7_1137_MONOMER | -
orotidine-5'-phosphate carboxy-lyase (UMP-forming) | H(+) + orotidine 5'-phosphate(3-) <-> CO(2) + UMP(2-) | intracellular | 4.1.1.23 | SAK_1137 or MetaCyc_GHD7_1138_MONOMER | -
ATP:uridine 5'-phosphotransferase | H(+) + ADP + UMP(2-) <-> uridine + ATP | intracellular | 2.7.1.48 | SAK_0950 or MetaCyc_GHD7_951_MONOMER | -
UTP:uridine 5'-phosphotransferase | 2 H(+) + UDP + UMP(2-) <-> UTP (3-) + uridine | intracellular | 2.7.1.48 | SAK_0950 | -
GTP:uridine 5'-phosphotransferase | H(+) + uridine + GTP <-> H(+) + GDP(2-) + UMP(2-) | intracellular | 2.7.1.48 | SAK_0950 or MetaCyc_GHD7_951_MONOMER | -
GTP:cytidine 5'-phosphotransferase | H(+) + cytidine + GTP <-> H(+) + GDP(2-) + CMP | intracellular | 2.7.1.-, 2.7.1.48 | SAK_0950 | -
ITP:uridine 5'-phosphotransferase | 2 H(+) + UMP(2-) + IDP <-> uridine + ITP(3-) | intracellular | 2.7.1.48 | SAK_0950 | -
ITP:cytidine 5'-phosphotransferase | 2 H(+) + CMP + IDP <-> cytidine + ITP(3-) | intracellular | 2.7.1.48 | SAK_0950 | -
ATP:cytidine 5'-phosphotransferase | H(+) + CMP + ADP <-> ATP + cytidine | intracellular | 2.7.1.-, 2.7.1.48, 2.7.1.76 | SAK_0950 | -
UTP:cytidine 5'-phosphotransferase | 2 H(+) + UDP + CMP <-> UTP (3-) + cytidine | intracellular | 2.7.1.48 | SAK_0950 | -
dATP:cytidine 5'-phosphotransferase | H(+) + CMP + dADP <-> dATP + cytidine | intracellular | 2.7.1.48 | SAK_0950 | -
dGTP:cytidine 5'-phosphotransferase | 2 H(+) + CMP + dGDP <-> cytidine + dGTP(3-) | intracellular | 2.7.1.48 | SAK_0950 | -
dTTP:cytidine 5'-phosphotransferase | 2 H(+) + dTDP + CMP <-> cytidine + dTTP(3-) | intracellular | 2.7.1.48 | SAK_0950 | -
dCTP:cytidine 5'-phosphotransferase | 2 H(+) + CMP + dCDP <-> cytidine + dCTP(3-) | intracellular | 2.7.1.48 | SAK_0950 | -
dUTP:cytidine 5'-phosphotransferase | 2 H(+) + CMP + dUDP <-> cytidine + dUTP(3-) | intracellular | 2.7.1.48 | SAK_0950 | -
Cytidine-5'-monophosphate phosphohydrolase | H2O + CMP <-> cytidine + phosphate | intracellular | 3.1.3.1, 3.1.3.2, 3.1.3.5 | SAK_1364 | -
Cytidine aminohydrolase | H(+) + H2O + cytidine <-> NH4(+) + uridine | intracellular | 3.5.4.5 | SAK_1048 or MetaCyc_GHD7_474_MONOMER or MetaCyc_GHD7_1714_MONOMER or MetaCyc_GHD7_1049_MONOMER | -
UTP:ammonia ligase (ADP-forming) | 2 H(+) + CTP(3-) + ADP + phosphate <-> UTP (3-) + NH4(+) + ATP | intracellular | 6.3.4.2 | SAK_0157 | -
dCMP aminohydrolase | H(+) + H2O + dCMP(2-) <-> NH4(+) + dUMP | intracellular | 3.5.4.12, 3.5.4.14 | SAK_1713 or MetaCyc_GHD7_474_MONOMER or MetaCyc_GHD7_1714_MONOMER | -
dUTP nucleotidohydrolase | H2O + dUTP(3-) <-> H(+) + diphosphate(3-) + dUMP | intracellular | 3.6.1.19, 3.6.1.23 | SAK_0160 or SAK_1614 or MetaCyc_GHD7_160_MONOMER | -
ATP:dUMP phosphotransferase | dUDP + ADP <-> dUMP + ATP | intracellular | 2.7.4.14, 2.7.4.22, 2.7.4.25, 2.7.4.4, 2.7.4.9, 2.7.4.- | SAK_1591 | -
ATP:deoxyuridine 5'-phosphotransferase | H(+) + dUMP + ADP <-> ATP + 2'-deoxyuridine | intracellular | 2.7.1.21, 2.7.1.76 | SAK_1164 or MetaCyc_GHD7_1165_MONOMER | -
Deoxycytidine aminohydrolase | H(+) + H2O + 2'-deoxycytidine <-> NH4(+) + 2'-deoxyuridine | intracellular | 3.5.4.14, 3.5.4.5 | SAK_1048 | -
deoxyuridine:orthophosphate 2-deoxy-D-ribosyltransferase | 2'-deoxyuridine + phosphate <-> uracil + 2-deoxy-alpha-D-ribose 1-phosphate(2-) | intracellular | 2.4.2.1, 2.4.2.2, 2.4.2.23, 2.4.2.4 | SAK_1265 or SAK_1267 | -
thymidine:phosphate deoxy-alpha-D-ribosyltransferase | thymidine + phosphate <-> thymine + 2-deoxy-alpha-D-ribose 1-phosphate(2-) | intracellular | 2.4.2.2, 2.4.2.4 | - | -
Uridine:phosphate alpha-D-ribosyltransferase | uridine + phosphate <-> uracil + alpha-D-ribose 1-phosphate(2-) | intracellular | 2.4.2.2, 2.4.2.3 | SAK_2011 or MetaCyc_GHD7_2012_MONOMER | -
Cytosine aminohydrolase | H(+) + H2O + cytosine <-> NH4(+) + uracil | intracellular | 3.5.4.1 | - | -
dCTP aminohydrolase | H(+) + H2O + dCTP(3-) <-> NH4(+) + dUTP(3-) | intracellular | 3.5.4.13, 3.5.4.14 | - | -
dUTP:uridine 5'-phosphotransferase | 2 H(+) + dUDP + UMP(2-) <-> uridine + dUTP(3-) | intracellular | 2.7.1.48 | SAK_0950 | -
2'-Deoxyuridine 5'-triphosphate:oxydized-thioredoxin 2'-oxidoreductase | thioredoxin disulfide + H2O + dUTP(3-) <-> UTP (3-) + thioredoxin | intracellular | 1.17.4.2 | SAK_2025 | -
2'-Deoxyuridine 5'-diphosphate:oxidized-thioredoxin 2'-oxidoreductase | thioredoxin + UDP <-> thioredoxin disulfide + H2O + dUDP | intracellular | 1.17.4.1 | SAK_0499 or SAK_0501 or SAK_0942 or SAK_0943 or MetaCyc_GHD7_499_MONOMER or MetaCyc_GHD7_501_MONOMER or MetaCyc_GHD7_943_MONOMER or MetaCyc_GHD7_944_MONOMER | -
ATP:dUDP phosphotransferase | H(+) + ATP + dUDP <-> dUTP(3-) + ADP | intracellular | 2.7.4.6 | SAK_1021 or MetaCyc_GHD7_1022_MONOMER | -
NADPH:oxidized-thioredoxin oxidoreductase | H(+) + thioredoxin disulfide + NADPH <-> thioredoxin + NADP(+) | intracellular | 1.6.4.5, 1.8.1.9 | SAK_0366 or SAK_1384 or MetaCyc_GHD7_366_MONOMER | -
2'-Deoxyuridine 5'-triphosphate:oxydized-thioredoxin 2'-oxidoreductase | thioredoxin + CTP(3-) <-> thioredoxin disulfide + H2O + dCTP(3-) | intracellular | 1.17.4.2 | SAK_2025 | -
dCTP:uridine 5'-phosphotransferase | 2 H(+) + dCDP + UMP(2-) <-> uridine + dCTP(3-) | intracellular | 2.7.1.48 | SAK_0950 | -
ATP:dCDP phosphotransferase | H(+) + ATP + dCDP <-> dCTP(3-) + ADP | intracellular | 2.7.4.6 | SAK_1021 or MetaCyc_GHD7_1022_MONOMER | -
Deoxycytidine triphosphate:DNA deoxynucleotidyltransferase (DNA-directed) | diphosphate(3-) + DNA <-> dCTP(3-) + DNA | intracellular | 2.7.7.7 | SAK_0002 or SAK_0463 or SAK_0912 or SAK_0952 or SAK_1035 or SAK_1590 or SAK_1773 or SAK_1869 | -
deoxythymidine triphosphate:DNA deoxynucleotidyltransferase (DNA-directed) | diphosphate(3-) + DNA <-> dTTP(3-) + DNA | intracellular | 2.7.7.7 | SAK_0002 or SAK_0463 or SAK_0912 or SAK_0952 or SAK_1035 or SAK_1590 or SAK_1773 or SAK_1869 | -
dTTP:uridine 5'-phosphotransferase | 2 H(+) + dTDP + UMP(2-) <-> uridine + dTTP(3-) | intracellular | 2.7.1.48 | SAK_0950 | -
ATP:dTDP phosphotransferase | H(+) + dTDP + ATP <-> dTTP(3-) + ADP | intracellular | 2.7.4.6 | SAK_1021 or MetaCyc_GHD7_1022_MONOMER | -
dATP:uridine 5'-phosphotransferase | H(+) + dADP + UMP(2-) <-> dATP + uridine | intracellular | 2.7.1.48 | SAK_0950 | -
dGTP:uridine 5'-phosphotransferase | 2 H(+) + dGDP + UMP(2-) <-> uridine + dGTP(3-) | intracellular | 2.7.1.48 | SAK_0950 | -
Uridine 5'-monophosphate phosphohydrolase | H2O + UMP(2-) <-> uridine + phosphate | intracellular | 3.1.3.1, 3.1.3.2, 3.1.3.25, 3.1.3.31, 3.1.3.5, 3.1.4.16 | SAK_1364 | -
Uridine 3'-monophosphate phosphohydrolase | H2O + 3'-UMP <-> uridine + phosphate | intracellular | 3.1.3.6 | SAK_1901 | -
2'-Deoxycytidine diphosphate:oxidized-thioredoxin 2'-oxidoreductase | thioredoxin + CDP <-> thioredoxin disulfide + H2O + dCDP | intracellular | 1.17.4.1 | SAK_0499 or SAK_0501 or SAK_0942 or SAK_0943 | -
ATP:dCMP phosphotransferase | dCDP + ADP <-> dCMP(2-) + ATP | intracellular | 2.7.4.14, 2.7.4.25, 2.7.4.- | SAK_1418 or MetaCyc_GHD7_1419_MONOMER | -
2'-Deoxycytidine 5'-monophosphate phosphohydrolase | H2O + dCMP(2-) <-> 2'-deoxycytidine + phosphate | intracellular | 3.1.3.-, 3.1.3.5 | SAK_1364 | -
dCDP nucleotidohydrolase | H2O + dCDP <-> H(+) + dCMP(2-) + phosphate | intracellular | 3.6.1.12, 3.6.1.15, 3.6.1.19, 3.6.1.6, 3.6.1.9 | SAK_1418 | -
UTP:RNA uridylyltransferase | diphosphate(3-) + A 3'-phosphopolynucleotide <-> UTP (3-) + A 3'-phosphopolynucleotide | intracellular | 2.7.7.48, 2.7.7.52, 2.7.7.6 | SAK_0116 or SAK_0156 or SAK_0223 or SAK_0224 or SAK_0384 | -
polyribonucleotide:phosphate uridylyltransferase | UDP + A 3'-phosphopolynucleotide <-> A 3'-phosphopolynucleotide + phosphate | intracellular | 2.7.7.8 | SAK_0266 | -
CTP:RNA cytidylyltransferase (DNA-directed) | A 3'-phosphopolynucleotide + CTP(3-) <-> diphosphate(3-) + A 3'-phosphopolynucleotide | intracellular | 2.7.7.48, 2.7.7.6 | SAK_0116 or SAK_0156 or SAK_0223 or SAK_0224 or SAK_0384 | -
polyribonucleotide:phosphate cytidylyltransferase | CDP + A 3'-phosphopolynucleotide <-> A 3'-phosphopolynucleotide + phosphate | intracellular | 2.7.7.8 | SAK_0266 | -
Uridine triphosphate pyrophosphohydrolase | H(+) + diphosphate(3-) + UMP(2-) <-> UTP (3-) + H2O | intracellular | 3.1.3.31, 3.1.4.1, 3.6.1.19, 3.6.1.23, 3.6.1.8, 3.6.1.9 | SAK_1614 | -
ATP:UDP phosphotransferase | H(+) + UDP + ATP <-> UTP (3-) + ADP | intracellular | 2.7.4.6 | SAK_1021 | -
UTP:L-glutamine amido-ligase (ADP-forming) | 2 H(+) + CTP(3-) + ADP + L-glutamate + phosphate <-> UTP (3-) + H2O + ATP + L-glutamine zwitterion | intracellular | 6.3.4.2 | SAK_0157 or MetaCyc_GHD7_157_MONOMER | -
hydrogen-carbonate:L-glutamine amido-ligase (ADP-forming, carbamate-phosphorylating) | H2O + 2 ATP + L-glutamine zwitterion + bicarbonate <-> 2 H(+) + carbamoyl phosphate(2-) + 2 ADP + L-glutamate + phosphate | intracellular | 6.3.5.5 | SAK_1132 or SAK_1133 or SAK_1395 or SAK_1396 or MetaCyc_GHD7_1396_MONOMER or MetaCyc_GHD7_1133_MONOMER or MetaCyc_GHD7_1134_MONOMER or MetaCyc_GHD7_1397_MONOMER | -
carbamoyl-phosphate:L-aspartate carbamoyltransferase | H(+) + N-carbamoyl-L-aspartate(2-) + phosphate <-> carbamoyl phosphate(2-) + L-aspartate(1-) | intracellular | 2.1.3.2 | SAK_1134 or MetaCyc_GHD7_1135_MONOMER | -
UTP phosphohydrolase | H(+) + H(+) + UDP + phosphate <-> UTP (3-) + H2O | intracellular | 3.1.3.31, 3.1.3.8, 3.6.1.15, 3.6.1.28, 3.6.1.3, 3.6.1.39, 3.6.1.5, 3.6.1.6, 3.6.1.9, 3.6.3.44, 3.6.4.1, 3.6.4.12, 3.6.4.13, 3.6.4.2, 3.6.4.8, 3.6.4.9 | - | -
5,10-Methylenetetrahydrofolate:dUMP C-methyltransferase | (6R)-5,10-methylenetetrahydrofolate + dUMP <-> dTMP + dihydrofolate(2-) | intracellular | 2.1.1.45 | SAK_1346 or MetaCyc_GHD7_1347_MONOMER | -
ATP:dTMP phosphotransferase | dTDP + ADP <-> dTMP + ATP | intracellular | 2.7.4.12, 2.7.4.9 | SAK_1591 or MetaCyc_GHD7_1592_MONOMER | -
Thymidylate 5'-phosphohydrolase | H2O + dTMP <-> thymidine + phosphate | intracellular | 3.1.3.35, 3.1.3.5 | SAK_1364 | -
ATP:thymidine 5'-phosphotransferase | H(+) + dTMP + ADP <-> ATP + thymidine | intracellular | 2.7.1.21 | SAK_1164 or MetaCyc_GHD7_1165_MONOMER | -
Cytidine 3'-phosphate phosphohydrolase | H2O + 3'-CMP <-> cytidine + phosphate | intracellular | 3.1.3.6 | SAK_1901 | -
UDP phosphohydrolase | UDP + H2O <-> H(+) + UMP(2-) + phosphate | intracellular | 3.1.3.31, 3.6.1.15, 3.6.1.22, 3.6.1.42, 3.6.1.5, 3.6.1.6, 3.6.1.9, 3.6.4.9 | - | -
(S)-dihydroorotate:fumarate oxidoreductase | orotate + succinate(2-) <-> (S)-dihydroorotate + fumarate(2-) | intracellular | 1.3.98.1 | SAK_0657 | -
(S)-dihydroorotate amidohydrolase | H2O + (S)-dihydroorotate <-> H(+) + N-carbamoyl-L-aspartate(2-) | intracellular | 3.5.2.3 | SAK_1135 or MetaCyc_GHD7_1136_MONOMER | -
(S)-dihydroorotate:quinone oxidoreductase | orotate + a quinol <-> a quinone + (S)-dihydroorotate | intracellular | 1.3.5.2 | SAK_0657 | -
(S)-dihydroorotate:NAD+ oxidoreductase | H(+) + NADH(2-) + orotate <-> (S)-dihydroorotate + NAD(+) | intracellular | 1.3.1.14, 1.3.3.2, 1.3.99.11 | SAK_0657 | -
2',3'-Cyclic UMP 3'-nucleotidohydrolase | H2O + 2',3'-cyclic UMP <-> H(+) + 3'-UMP | intracellular | 3.1.4.16 | SAK_1901 | -
2',3'-Cyclic CMP 3'-nucleotidohydrolase | H2O + 2',3'-cyclic CMP <-> H(+) + 3'-CMP | intracellular | 3.1.4.16 | SAK_1901 | -
ATP:CDP phosphotransferase | H(+) + CDP + ATP <-> CTP(3-) + ADP | intracellular | 2.7.4.3, 2.7.4.6 | SAK_1021 or MetaCyc_GHD7_1022_MONOMER | -
CTP phosphohydrolase | H2O + CTP(3-) <-> H(+) + CDP + phosphate | intracellular | 3.1.3.2, 3.1.3.8, 3.1.4.16, 3.1.4.37, 3.6.1.15, 3.6.1.28, 3.6.1.3, 3.6.1.5, 3.6.1.6, 3.6.1.9, 3.6.3.44, 3.6.4.1, 3.6.4.12, 3.6.4.13, 3.6.4.2, 3.6.4.8, 3.6.4.9 | - | -
ATP:CMP phosphotransferase | CDP + ADP <-> ATP + CMP | intracellular | 2.7.4.14, 2.7.4.25, 2.7.4.3 | SAK_1418 or MetaCyc_GHD7_1419_MONOMER | -
CDP phosphohydrolase | H2O + CDP <-> H(+) + CMP + phosphate | intracellular | 3.1.3.2, 3.1.3.31, 3.1.4.16, 3.1.4.37, 3.6.1.15, 3.6.1.5, 3.6.1.6, 3.6.1.9, 3.6.4.9 | - | -